Gut microbiome atlas model msp_0203: Reactions with no subsystem (part 1 of 3)
Organism: Negativibacillus massiliensis (metagenomic species pangenome msp_0203)
496 reactions.

1. Raffinose:raffinose alpha-D-galactosyltransferase, EC 2.4.1.166
   2 Melitose <-> Sucrose + 1F-alpha-D-Galactosylraffinose  (cytosol)

2. CoA:NAD+ oxidoreductase, EC 1.8.1.14
   NADH + H+ + CoA-disulfide -> NAD + 2 CoA  (cytosol)

3. Triphosphate phosphohydrolase, EC 3.6.1.25, 3.6.1.1
   Phosphate + PPi -> H2O + Triphosphate  (cytosol)

4. ATP:polyphosphate phosphotransferase, EC 2.7.4.1
   ADP + H+ + Triphosphate -> ATP + PPi  (cytosol)

5. adenylate kinase (Inorganic triphosphate), EC 2.7.4.3
   AMP + H+ + Triphosphate <-> ADP + PPi  (cytosol)

6. Adenosine 3',5'-bisphosphate 3'(2')-phosphohydrolase, EC 3.1.3.7
   H2O + Adenosine 3-5-bisphosphate -> Phosphate + AMP + H+  (cytosol)

7. S-Adenosyl-L-homocysteine aminohydrolase, EC 3.5.4.28
   NH3 + S-Inosyl-L-homocysteine -> H2O + S-Adenosyl-homocysteine + H+  (cytosol)

8. S-Adenosyl-L-methionine:uroporphyrin-III C-methyltransferase, EC 2.1.1.107
   2 S-Adenosyl-L-methionine + 2 H+ + Uroporphyrin III <-> 2 S-Adenosyl-homocysteine + Sirohydrochlorin  (cytosol)

9. S-adenosyl-L-methionine:arsenite As-methyltransferase, EC 2.1.1.137
   S-Adenosyl-L-methionine + Arsenite <-> S-Adenosyl-homocysteine + 2 H+ + Methylarsonate  (cytosol)

10. S-adenosyl-L-methionine:cobalt-factor-II C20-methyltransferase, EC 2.1.1.151
   S-Adenosyl-L-methionine + Cobalt-precorrin 2 <-> S-Adenosyl-homocysteine + H+ + Cobalt-precorrin 3  (cytosol)

11. uroporphyrinogen methyltransferase, EC 2.1.1.107
   2 S-Adenosyl-L-methionine + UroporphyrinogenIII <-> 2 S-Adenosyl-homocysteine + 4 H+ + Sirohydrochlorin  (cytosol)

12. sirohydrochlorin ferrochelatase
   Fe2+ + Sirohydrochlorin <-> 2 H+ + Siroheme  (cytosol)

13. Biomass_Bacteria
   54.613 H2O + 59.98 ATP + 0.001787 NAD + 4.5e-05 NADH + 0.000335 NADPH + 0.000112 NADP + 0.000168 CoA + 0.01128 NH3 + 0.000223 FAD + 0.000223 Pyridoxal phosphate + 0.000223 S-Adenosyl-L-methionine + 0.000279 Acetyl-CoA + 0.2557 L-Glutamate + 0.000223 Heme + 0.003008 Mn2+ + 0.5953 Glycine + 0.003008 Zn2+ + 0.4991 L-Alanine + 0.2091 GTP + 0.3334 L-Lysine + 0.2342 L-Aspartate + 0.000223 GSH + 0.00376 Sulfate + 0.2874 L-Arginine + 0.1298 CTP + 0.2557 L-Glutamine + 0.2097 L-Serine + 0.000223 TPP + 0.003008 Cu2+ + 0.1493 L-Methionine + 0.1401 UTP + 0.004512 Ca2+ + 0.05523 L-Tryptophan + 0.18 L-Phenylalanine + 0.134 L-Tyrosine + 3.1e-05 Malonyl-CoA + 9.8e-05 Succinyl-CoA + 0.08899 L-Cysteine + 0.000223 Tetrahydrofolate + 0.004512 Cl- + 0.4378 L-Leucine + 0.02481 dATP + 0.03327 Putrescine + 0.0921 L-Histidine + 0.000223 5-10-Methylenetetrahydrofolate + 0.2148 L-Proline + 0.2342 L-Asparagine + 0.003008 Co2+ + 0.4119 L-Valine + 0.2465 L-Threonine + 0.000223 10-Formyltetrahydrofolate + 0.000223 Chorismate + 0.000223 Riboflavin + 0.02561 dGTP + 0.007519 Mg + 0.006744 Spermidine + 0.2823 L-Isoleucine + 0.000223 5-Methyltetrahydrofolate + 0.02561 dCTP + 0.02481 TTP + 0.000223 Siroheme + 5.5e-05 Bactoprenyl diphosphate + 0.006767 Fe2+ + 0.006767 fe3 + 0.001345 two linked disacharide tripeptide murein units (uncrosslinked, middle of chain) + 0.000605 two disacharide linked murein units, tripeptide crosslinked tetrapeptide (A2pm->D-ala) (middle of chain) + 0.005381 two linked disacharide tetrapeptide murein units (uncrosslinked, middle of chain) + 0.005448 two disacharide linked murein units, tetrapeptide corsslinked tetrapeptide (A2pm->D-ala) (middle of chain) + 0.000673 three disacharide linked murein units (tetrapeptide crosslinked tetrapeptide (A2pm->D-ala) & tetrapeptide corsslinked tetrapeptide (A2pm->D-ala)) (middle of chain) -> 59.81 ADP + 58.8062 Phosphate + 0.7498 PPi + 59.81 H+ + Biomass  (cytosol)

14. 2,3-Diaminopropionate ammonia-lyase, EC 4.3.1.15
   H2O + H+ + 2,3-Diaminopropionate -> 2 NH3 + Pyruvate  (cytosol)

15. Cystathionine L-homocysteine-lyase (deaminating), EC 4.4.1.8
   H2O + Cystathionine <-> NH3 + Pyruvate + Homocysteine  (cytosol)

16. 2-Acetolactate pyruvate-lyase (carboxylating), EC 2.2.1.6
   TPP + ALCTT <-> Pyruvate + 2-Hydroxyethyl-ThPP  (cytosol)

17. rxn05938, EC 1.2.7.1
   CoA + Pyruvate + Oxidizedferredoxin -> CO2 + Acetyl-CoA + H+ + Reducedferredoxin  (cytosol)

18. Acetyl-CoA:citrate CoA-transferase, EC 2.8.3.10
   Acetyl-CoA + Citrate <-> Acetate + (3S)-Citryl-CoA  (cytosol)

19. O-Acetylhomoserine succinate-lyase (adding cysteine), EC 2.5.1.48
   Selenocysteine + O-Acetylhomoserine <-> Acetate + H+ + Selenocystathionine  (cytosol)

20. Acetate:citrate-(pro-3S)-lyase(thiol-form) ligase (AMP-forming), EC 6.2.1.22
   ATP + Acetate + H+ + Citrate (pro-3S)-lyase (thiol form) <-> PPi + AMP + Citrate (pro-3S)-lyase (acetyl form)  (cytosol)

21. Selenocystathionine Lysteine-lyase (deaminating), EC 4.4.1.1
   H2O + Selenocystathionine <-> NH3 + 2-Oxobutyrate + Selenocysteine  (cytosol)

22. (S)-2-Aceto-2-hydroxybutanoate pyruvate-lyase (carboxylating), EC 2.2.1.6
   2-Oxobutyrate + 2-Hydroxyethyl-ThPP -> TPP + 2-Aceto-2-hydroxybutanoate  (cytosol)

23. D-xylulose-5-phosphate:thiamin diphosphate, EC 2.2.1.1, 2.2.1.3
   TPP + D-Xylulose5-phosphate <-> Glyceraldehyde3-phosphate + 2-(1,2-Dihydroxyethyl)-TPP  (cytosol)

24. D-Sedoheptulose-7-phosphate:thiamin diphosphate, EC 2.2.1.1
   TPP + Sedoheptulose7-phosphate <-> ribose-5-phosphate + 2-(1,2-Dihydroxyethyl)-TPP  (cytosol)

25. 2-oxobutanoate:ferredoxin 2-oxidoreductase (CoA-propionylating), EC 1.2.7.1, 1.2.7.2
   CoA + 2-Oxobutyrate + Oxidizedferredoxin <-> CO2 + H+ + Propionyl-CoA + Reducedferredoxin  (cytosol)

26. Ferredoxin:NADP+ oxidoreductase, EC 1.18.1.2
   NADP + H+ + Reducedferredoxin <-> NADPH + Oxidizedferredoxin  (cytosol)

27. Reduced ferredoxin:H+ oxidoreductase, EC 1.12.7.2
   2 Oxidizedferredoxin + H2 -> 2 H+ + 2 Reducedferredoxin  (cytosol)

28. 2-oxoglutarate synthase (rev), EC 1.2.7.3
   CO2 + H+ + Succinyl-CoA + Reducedferredoxin <-> CoA + 2-Oxoglutarate + Oxidizedferredoxin  (cytosol)

29. 4-Hydroxy-L-glutamate:2-oxoglutarate aminotransferase, EC 2.6.1.23, 2.6.1.1
   2-Oxoglutarate + 4-Hydroxy-L-glutamate <-> L-Glutamate + 4-Hydroxy-2-oxoglutarate  (cytosol)

30. 10-Formyltetrahydrofolate:L-glutamate ligase (ADP-forming), EC 6.3.2.12, 6.3.2.17
   ATP + L-Glutamate + 10-Formyltetrahydrofolate -> ADP + Phosphate + H+ + 10-Formyl-THF-L-glutamate  (cytosol)

31. 10-Formyltetrahydrofolyl L-glutamate:L-glutamate gamma-ligase, EC 6.3.2.17
   ATP + L-Glutamate + 10-Formyl-THF-L-glutamate -> ADP + Phosphate + H+ + 10-Formyl-THF-polyglutamate  (cytosol)

32. rxn11732, EC 1.1.1.95
   NADH + 2-Oxoglutarate + H+ -> NAD + 2-Hydroxyglutarate  (cytosol)

33. 3-(indol-3-yl)pyruvate:ferredoxin oxidoreductase, EC 1.2.7.8
   CO2 + H+ + S-2-(Indol-3-yl)acetyl-CoA + Reducedferredoxin -> CoA + Indolepyruvate + Oxidizedferredoxin  (cytosol)

34. Acetyl-CoA:maltose O-acetyltransferase, EC 2.3.1.79
   Acetyl-CoA + Maltose -> CoA + Acetyl-maltose  (cytosol)

35. Acetyl-CoA:kanamycin-B N6'-acetyltransferase, EC 2.3.1.82
   Acetyl-CoA + Bekanamycin -> CoA + H+ + N6'-Acetylkanamycin-B  (cytosol)

36. Acetyl-CoA:chloramphenicol O3-acetyltransferase, EC 2.3.1.28
   Acetyl-CoA + Chloramphenicol -> CoA + Chloramphenicol 3-acetate  (cytosol)

37. Acyl-CoA:beta-D-galactoside 6-acetyltransferase, EC 2.3.1.18
   Acetyl-CoA + beta-D-Galactoside -> CoA + 6-Acetyl-beta-D-galactoside  (cytosol)

38. Acetyl-CoA:2-deoxystreptamine-antibiotic N3'-acetyltransferase, EC 2.3.1.81
   Acetyl-CoA + 2-Deoxystreptamine antibiotic -> CoA + N3'-Acetyl-2-deoxystreptamine antibiotic  (cytosol)

39. Acetyl-CoA:carbon-dioxide ligase (ADP-forming), EC 6.4.1.2
   Acetyl-CoA + Carboxybiotin-carboxyl-carrier protein -> Malonyl-CoA + Holo-[carboxylase]  (cytosol)

40. biotin-carboxyl-carrier-protein:carbon-dioxide ligase (ADP-forming), EC 6.3.4.14
   ATP + H2CO3 + Holo-[carboxylase] <-> ADP + Phosphate + H+ + Carboxybiotin-carboxyl-carrier protein  (cytosol)

41. D-glucose O-acetyltransferase, EC 2.3.1.79
   Acetyl-CoA + D-Glucose -> CoA + 6-Acetyl-D-glucose  (cytosol)

42. Spermidine acetyltransferase (N8), EC 2.3.1.57
   Acetyl-CoA + Spermidine -> CoA + H+ + N8-Acetylspermidine  (cytosol)

43. Spermidine acetyltransferase (spermine), EC 2.3.1.57
   2 Acetyl-CoA + Spermine -> 2 CoA + 2 H+ + N1,N12-Diacetylspermine  (cytosol)

44. Acetyl-CoA:histone acetyltransferase, EC 2.3.1.48
   Acetyl-CoA + Histone-L-lysine -> CoA + Acetylhistone  (cytosol)

45. Phosphoenolpyruvate:protein-L-histidine N-pros-phosphotransferase, EC 2.7.3.9
   Pyruvate + H+ + Protein N-pros-phosphohistidine -> Phosphoenolpyruvate + Protein histidine  (cytosol)

46. CTP:pyruvate O2-phosphotransferase, EC 2.7.1.40
   Phosphoenolpyruvate + CDP -> Pyruvate + CTP  (cytosol)

47. PDH2, EC 1.2.7.1
   CoA + Pyruvate + FMN + H+ -> CO2 + Acetyl-CoA + FMNH2  (cytosol)

48. TMDSf, EC 2.1.1.45
   5-10-Methylenetetrahydrofolate + dUMP + FMNH2 <-> FMN + Tetrahydrofolate + dTMP  (cytosol)

49. 5,6,7,8-Tetrahydrofolate:NAD+ oxidoreductase, EC 1.5.1.3
   NAD + Tetrahydrofolate -> NADH + 3 H+ + Folate  (cytosol)

50. 5,6,7,8-Tetrahydrofolate:NADP+ oxidoreductase, EC 1.5.1.3
   NADP + Tetrahydrofolate -> NADPH + 3 H+ + Folate  (cytosol)

51. glycine-cleavage system (lipoamide) irreversible, mitochondrial, EC 2.1.2.10
   Tetrahydrofolate + S-aminomethyldihydrolipoamide <-> NH3 + 5-10-Methylenetetrahydrofolate + Dihydrolipoamide  (cytosol)

52. 5-Methyltetrahyfrofolate:(acceptor) oxidoreductase, EC 1.5.1.20, 1.7.99.5
   5-10-Methylenetetrahydrofolate + FADH2 <-> FAD + 5-Methyltetrahydrofolate  (cytosol)

53. 5,10-Methylenetetrahydrofolate:tRNA-UpsiC, EC 2.1.1.74
   5-10-Methylenetetrahydrofolate + FADH2 + tRNA UpsiC -> FAD + Tetrahydrofolate + tRNA TpsiC  (cytosol)

54. Dihydrolipoamide:NAD+ oxidoreductase, EC 1.8.1.4
   NAD + Dihydrolipoamide <-> NADH + H+ + Lipoamide  (cytosol)

55. glycine-cleavage complex (lipoamide), mitochondrial, EC 1.4.4.2
   Glycine + H+ + Lipoamide <-> CO2 + S-aminomethyldihydrolipoamide  (cytosol)

56. 4-oxalcitromalate aldolase, EC 4.1.3.17
   4-oxalcitromalate <-> Pyruvate + Oxaloacetate  (cytosol)

57. rxn90004, EC 2.7.1.40
   Pyruvate + dCTP <-> Phosphoenolpyruvate + dCDP  (cytosol)

58. UTP:pyruvate O2-phosphotransferase, EC 2.7.1.40
   UDP + Phosphoenolpyruvate -> Pyruvate + UTP  (cytosol)

59. rxn90005, EC 2.7.1.40
   Pyruvate + TTP <-> Phosphoenolpyruvate + dTDP  (cytosol)

60. ITP:pyruvate O2-phosphotransferase, EC 2.7.1.40
   Phosphoenolpyruvate + IDP -> Pyruvate + ITP  (cytosol)

61. ITP:D-fructose-6-phosphate 1-phosphotransferase, EC 2.7.1.11
   ITP + D-fructose-6-phosphate -> IDP + D-fructose-1,6-bisphosphate  (cytosol)

62. adentylate kinase (ITP), EC 2.7.4.3
   AMP + ITP <-> ADP + IDP  (cytosol)

63. ITP:Sedoheptulose 7-phosphate 1-phosphotransferase, EC 2.7.1.11
   ITP + Sedoheptulose7-phosphate -> IDP + Sedoheptulose 1,7-bisphosphate  (cytosol)

64. UTP:D-fructose-6-phosphate 1-phosphotransferase, EC 2.7.1.11
   UTP + D-fructose-6-phosphate -> UDP + D-fructose-1,6-bisphosphate  (cytosol)

65. UTP:Sedoheptulose 7-phosphate 1-phosphotransferase, EC 2.7.1.11
   UTP + Sedoheptulose7-phosphate -> UDP + Sedoheptulose 1,7-bisphosphate  (cytosol)

66. UDP-N-acetylglucosamine diphosphorylase, EC 2.7.7.23
   UTP + N-Acetyl-D-glucosamine1-phosphate <-> PPi + UDP-N-acetyl-D-galactosamine  (cytosol)

67. UDP-N-acetyl-D-galactosamine pyrophosphohydrolase (periplasm), EC 3.6.1.45
   H2O + UDP-N-acetyl-D-galactosamine -> UMP + N-Acetyl-D-galactosamine 1-phosphate  (cytosol)

68. UDPMurAc(oyl-L-Ala-D-gamma-Glu-L-Lys-D-Ala-D-Ala):undecaprenyl-, EC 2.7.8.13
   Undecaprenylphosphate + UDP-N-acetylmuramoyl-L-alanyl-D-glutamyl-L-lysyl-D-alanyl-D-alanine <-> UMP + N-acetylmuramoyl-L-alanyl-D-glutamyl-L-lysyl-D-alanyl-D-alanine-diphosphoundecaprenol  (cytosol)

69. UDP-N-acetylglucosamine-N-acetylmuramyl-(pentapeptide)pyrophosphoryl-undecaprenol N-acetylglucosamine transferase, EC 2.4.1.227
   UDP-N-acetylglucosamine + N-acetylmuramoyl-L-alanyl-D-glutamyl-L-lysyl-D-alanyl-D-alanine-diphosphoundecaprenol <-> UDP + Undecaprenyl-diphospho-N-acetylmuramoyl-(N-acetylglucosamine)-L-alanyl-D-glutamyl-L-lysyl-D-alanyl-D-alanine  (cytosol)

70. Undecaprenyl-diphospho-N-acetylmuramoyl-(N-acetylglucosamine)-, EC 6.3.1.2
   ATP + NH3 + Undecaprenyl-diphospho-N-acetylmuramoyl-(N-acetylglucosamine)-L-alanyl-D-glutamyl-L-lysyl-D-alanyl-D-alanine -> ADP + Phosphate + H+ + Undecaprenyl-diphospho-N-acetylmuramoyl-(N-acetylglucosamine)-L-alanyl-D-glutaminyl-L-lysyl-D-alanyl-D-alanine  (cytosol)

71. L-Alanyl-tRNA:UDP-N-acetylmuramoyl-L-alanyl-D-glutamyl-L-lysyl-D-, EC 2.3.2.10
   Undecaprenyl-diphospho-N-acetylmuramoyl-(N-acetylglucosamine)-L-alanyl-D-glutaminyl-L-lysyl-D-alanyl-D-alanine + 5 Glycyl-tRNA(Gly) -> 5 H+ + Undecaprenyl-diphospho-N-acetylmuramoyl-(N-acetylglucosamine)-L- alanyl-D-glutaminyl-L-lysyl-(glycyl)5-D-alanyl-D-alanine + 5 tRNA(Gly)  (cytosol)

72. L-Alanyl-tRNA:UDP-N-acetylmuramoyl-L-alanyl-D-glutamyl-L-lysyl-D-, EC 2.3.2.10
   4 H+ + Undecaprenyl-diphospho-N-acetylmuramoyl-(N-acetylglucosamine)-L- alanyl-D-isoglutaminyl-L-lysyl-(glycyl)5-D-alanyl-D-alanine + 5 tRNA(Gly) -> Undecaprenyl-diphospho-N-acetylmuramoyl-(N-acetylglucosamine)-L-alanyl-D-isoglutaminyl-L-lysyl-D-alanyl-D-alanine + 5 Glycyl-tRNA(Gly)  (cytosol)

73. L-Alanyl-tRNA:UDP-N-acetylmuramoyl-L-alanyl-D-glutamyl-L-lysyl-D-, EC 2.3.2.10
   Undecaprenyl-diphospho-N-acetylmuramoyl-(N-acetylglucosamine)-L-alanyl-D-glutaminyl-meso-2,6-diaminopimeloyl-D-alanyl-D-alanine + 5 Glycyl-tRNA(Gly) -> 5 H+ + Undecaprenyl-diphospho-N-acetylmuramoyl-(N-acetylglucosamine)-L- alanyl-D-glutaminyl-meso-2,6-diaminopimeloyl-(glycyl)5-D-alanyl-D- alanine + 5 tRNA(Gly)  (cytosol)

74. CTP:D-fructose-6-phosphate 1-phosphotransferase, EC 2.7.1.11
   CTP + D-fructose-6-phosphate -> CDP + D-fructose-1,6-bisphosphate  (cytosol)

75. CTP:Sedoheptulose 7-phosphate 1-phosphotransferase, EC 2.7.1.11
   CTP + Sedoheptulose7-phosphate -> CDP + Sedoheptulose 1,7-bisphosphate  (cytosol)

76. CDP-diacylglycerol synthetase (n-C12:0), EC 2.7.7.41
   CTP + 1,2-didodecanoyl-sn-glycerol 3-phosphate <-> PPi + CDP-1,2-didodecanoylglycerol  (cytosol)

77. Phosphatidylglycerol synthase (n-C12:0), EC 2.7.8.5
   Glycerol-3-phosphate + CDP-1,2-didodecanoylglycerol <-> CMP + Phosphatidylglycerophosphate didodecanoyl  (cytosol)

78. phosphatidylglycerol phosphate phosphatase (n-C14:0), EC 3.1.3.27
   H2O + Phosphatidylglycerophosphate didodecanoyl -> Phosphate + H+ + Phosphatidylglycerol didodecanoyl  (cytosol)

79. Phosphatidylserine syntase (n-C12:0), EC 2.7.8.8
   L-Serine + CDP-1,2-didodecanoylglycerol -> CMP + H+ + phosphatidylserine didodecanoyl  (cytosol)

80. Phosphatidylserine decarboxylase (n-C12:0), EC 4.1.1.65
   2 H+ + phosphatidylserine didodecanoyl <-> CO2 + phosphatidylethanolamine didodecanoyl  (cytosol)

81. CDP-diacylglycerol synthetase (n-C14:0), EC 2.7.7.41
   CTP + 1,2-ditetradecanoyl-sn-glycerol 3-phosphate <-> PPi + CDP-1,2-ditetradecanoylglycerol  (cytosol)

82. Phosphatidylglycerol synthase (n-C14:0), EC 2.7.8.5
   Glycerol-3-phosphate + CDP-1,2-ditetradecanoylglycerol <-> CMP + Phosphatidylglycerophosphate ditetradecanoyl  (cytosol)

83. phosphatidylglycerol phosphate phosphatase (n-C14:0), EC 3.1.3.27
   H2O + Phosphatidylglycerophosphate ditetradecanoyl -> Phosphate + H+ + Phosphatidylglycerol ditetradecanoyl  (cytosol)

84. Phosphatidylserine syntase (n-C14:0), EC 2.7.8.8
   L-Serine + CDP-1,2-ditetradecanoylglycerol -> CMP + H+ + phosphatidylserine ditetradecanoyl  (cytosol)

85. Phosphatidylserine decarboxylase (n-C14:0), EC 4.1.1.65
   2 H+ + phosphatidylserine ditetradecanoyl <-> CO2 + phosphatidylethanolamine ditetradecanoyl  (cytosol)

86. CDP-diacylglycerol synthetase (n-C14:1), EC 2.7.7.41
   CTP + 1,2-ditetradec-7-enoyl-sn-glycerol 3-phosphate <-> PPi + CDP-1,2-ditetradec-7-enoylglycerol  (cytosol)

87. Phosphatidylglycerol synthase (n-C14:1), EC 2.7.8.5
   Glycerol-3-phosphate + CDP-1,2-ditetradec-7-enoylglycerol <-> CMP + Phosphatidylglycerophosphate ditetradec-7-enoyl  (cytosol)

88. phosphatidylglycerol phosphate phosphatase (n-C14:1), EC 3.1.3.27
   H2O + Phosphatidylglycerophosphate ditetradec-7-enoyl -> Phosphate + H+ + Phosphatidylglycerol ditetradec-7-enoyl  (cytosol)

89. Phosphatidylserine syntase (n-C14:1), EC 2.7.8.8
   L-Serine + CDP-1,2-ditetradec-7-enoylglycerol -> CMP + H+ + phosphatidylserine ditetradec-7-enoyl  (cytosol)

90. Phosphatidylserine decarboxylase (n-C14:1), EC 4.1.1.65
   2 H+ + phosphatidylserine ditetradec-7-enoyl <-> CO2 + phosphatidylethanolamine ditetradec-7-enoyl  (cytosol)

91. CDP-diacylglycerol synthetase (n-C16:0), EC 2.7.7.41
   CTP + 1,2-dihexadecanoyl-sn-glycerol 3-phosphate <-> PPi + CDP-1,2-dihexadecanoylglycerol  (cytosol)

92. Phosphatidylglycerol synthase (n-C16:0), EC 2.7.8.5
   Glycerol-3-phosphate + CDP-1,2-dihexadecanoylglycerol -> CMP + Phosphatidylglycerophosphate dihexadecanoyl  (cytosol)

93. phosphatidylglycerol phosphate phosphatase (n-C16:0), EC 3.1.3.27
   H2O + Phosphatidylglycerophosphate dihexadecanoyl -> Phosphate + H+ + Phosphatidylglycerol dihexadecanoyl  (cytosol)

94. Phosphatidylserine syntase (n-C16:0), EC 2.7.8.8
   L-Serine + CDP-1,2-dihexadecanoylglycerol -> CMP + H+ + phosphatidylserine dihexadecanoyl  (cytosol)

95. Phosphatidylserine decarboxylase (n-C16:0), EC 4.1.1.65
   2 H+ + phosphatidylserine dihexadecanoyl <-> CO2 + phosphatidylethanolamine dihexadecanoyl  (cytosol)

96. CDP-diacylglycerol synthetase (n-C16:1), EC 2.7.7.41
   CTP + 1,2-dihexadec-9-enoyl-sn-glycerol 3-phosphate <-> PPi + CDP-1,2-dihexadec-9-enoylglycerol  (cytosol)

97. Phosphatidylglycerol synthase (n-C16:1), EC 2.7.8.5
   Glycerol-3-phosphate + CDP-1,2-dihexadec-9-enoylglycerol <-> CMP + Phosphatidylglycerophosphate dihexadec-9-enoyl  (cytosol)

98. phosphatidylglycerol phosphate phosphatase (n-C16:1), EC 3.1.3.27
   H2O + Phosphatidylglycerophosphate dihexadec-9-enoyl -> Phosphate + H+ + Phosphatidylglycerol dihexadec-9-enoyl  (cytosol)

99. cyclopropane fatty acid synthase (Phosphatidylglycerol, n-C16:0), EC 2.1.1.79
   2 S-Adenosyl-L-methionine + Phosphatidylglycerol dihexadec-9-enoyl -> 2 S-Adenosyl-homocysteine + 2 H+ + cyclopropane phosphatidylglycerol dihexadec-9,10-cyclo-anoyl  (cytosol)

100. Phosphatidylserine syntase (n-C16:1), EC 2.7.8.8
   L-Serine + CDP-1,2-dihexadec-9-enoylglycerol -> CMP + H+ + phosphatidylserine dihexadec-9-enoyl  (cytosol)

101. Phosphatidylserine decarboxylase (n-C16:1), EC 4.1.1.65
   2 H+ + phosphatidylserine dihexadec-9-enoyl <-> CO2 + phosphatidylethanolamine dihexadec-9enoyl  (cytosol)

102. cyclopropane fatty acid synthase (Phosphatidylethanolamine, n-C16:0), EC 2.1.1.79
   2 S-Adenosyl-L-methionine + phosphatidylethanolamine dihexadec-9enoyl -> 2 S-Adenosyl-homocysteine + 3 H+ + cyclopropane phosphatidylethanolamine dihexadec-9,10-cyclo-anoyl  (cytosol)

103. CDP-diacylglycerol synthetase (n-C18:0), EC 2.7.7.41
   CTP + 1,2-dioctadecanoyl-sn-glycerol 3-phosphate <-> PPi + CDP-1,2-dioctadecanoylglycerol  (cytosol)

104. Phosphatidylglycerol synthase (n-C18:0), EC 2.7.8.5
   Glycerol-3-phosphate + CDP-1,2-dioctadecanoylglycerol <-> CMP + Phosphatidylglycerophosphate dioctadecanoyl  (cytosol)

105. phosphatidylglycerol phosphate phosphatase (n-C18:0), EC 3.1.3.27
   H2O + Phosphatidylglycerophosphate dioctadecanoyl -> Phosphate + H+ + Phosphatidylglycerol dioctadecanoyl  (cytosol)

106. Phosphatidylserine syntase (n-C18:0), EC 2.7.8.8
   L-Serine + CDP-1,2-dioctadecanoylglycerol -> CMP + H+ + phosphatidylserine dioctadecanoyl  (cytosol)

107. Phosphatidylserine decarboxylase (n-C18:0), EC 4.1.1.65
   2 H+ + phosphatidylserine dioctadecanoyl <-> CO2 + phosphatidylethanolamine dioctadecanoyl  (cytosol)

108. CDP-diacylglycerol synthetase (n-C18:1), EC 2.7.7.41
   CTP + 1,2-dioctadec-11-enoyl-sn-glycerol 3-phosphate <-> PPi + CDP-1,2-dioctadec-11-enoylglycerol  (cytosol)

109. Phosphatidylglycerol synthase (n-C18:1), EC 2.7.8.5
   Glycerol-3-phosphate + CDP-1,2-dioctadec-11-enoylglycerol <-> CMP + Phosphatidylglycerophosphate dioctadec-11-enoyl  (cytosol)

110. phosphatidylglycerol phosphate phosphatase (n-C18:1), EC 3.1.3.27
   H2O + Phosphatidylglycerophosphate dioctadec-11-enoyl -> Phosphate + H+ + Phosphatidylglycerol dioctadec-11-enoyl  (cytosol)

111. cyclopropane fatty acid synthase (Phosphatidylglycerol, n-C18:0), EC 2.1.1.79
   2 S-Adenosyl-L-methionine + Phosphatidylglycerol dioctadec-11-enoyl -> 2 S-Adenosyl-homocysteine + 2 H+ + cyclopropane phosphatidylglycerol dioctadec-11,12-cyclo-anoyl  (cytosol)

112. Phosphatidylserine syntase (n-C18:1), EC 2.7.8.8
   L-Serine + CDP-1,2-dioctadec-11-enoylglycerol -> CMP + H+ + phosphatidylserine dioctadec-11-enoyl  (cytosol)

113. Phosphatidylserine decarboxylase (n-C18:1), EC 4.1.1.65
   2 H+ + phosphatidylserine dioctadec-11-enoyl <-> CO2 + phosphatidylethanolamine dioctadec-11-enoyl  (cytosol)

114. cyclopropane fatty acid synthase (Phosphatidylethanolamine, n-C18:0), EC 2.1.1.79
   2 S-Adenosyl-L-methionine + phosphatidylethanolamine dioctadec-11-enoyl -> 2 S-Adenosyl-homocysteine + 3 H+ + cyclopropane phosphatidylethanolamine dioctadec-11,12-cyclo-anoyl  (cytosol)

115. ribonucleoside-triphosphate reductase (CTP) (flavodoxin)
   CTP + flavodoxin (reduced) <-> H2O + dCTP + flavodoxin (oxidized)  (cytosol)

116. flavodoxin reductase (NADPH), EC 1.18.1.2
   NADPH + H+ + flavodoxin (oxidized) <-> NADP + flavodoxin (reduced)  (cytosol)

117. ribonucleoside-triphosphate reductase (ATP) (flavodoxin)
   ATP + flavodoxin (reduced) <-> H2O + dATP + flavodoxin (oxidized)  (cytosol)

118. rxn90003, EC 2.7.2.3
   H+ + dATP + 3-Phosphoglycerate <-> dADP + 1,3-Bisphospho-D-glycerate  (cytosol)

119. 3-Phospho-D-glyceroyl phosphate phosphohydrolase, EC 3.6.1.7
   H2O + 1,3-Bisphospho-D-glycerate -> Phosphate + 2 H+ + 3-Phosphoglycerate  (cytosol)

120. rxn90002, EC 2.7.2.3
   H+ + 3-Phosphoglycerate + dGTP <-> 1,3-Bisphospho-D-glycerate + dGDP  (cytosol)

121. phosphopantothenate-cysteine ligase, EC 6.3.2.5
   CTP + L-Cysteine + 4-phosphopantothenate -> Phosphate + H+ + CDP + (R)-4'-Phosphopantothenoyl-L-cysteine  (cytosol)

122. isoheptadecanoyl-phosphatidate cytidylyltransferase, EC 2.7.7.41
   CTP + 1,2-diisoheptadecanoyl-sn-glycerol 3-phosphate <-> PPi + CDP-1,2-diisoheptadecanoylglycerol  (cytosol)

123. isoheptadecanoyl-CDPdiacylglycerol-serine O-phosphatidyltransferase, EC 2.7.8.8
   L-Serine + CDP-1,2-diisoheptadecanoylglycerol -> CMP + H+ + Diisoheptadecanoylphosphatidylserine  (cytosol)

124. isoheptadecanoyl-CDPdiacylglycerol:sn-glycerol-3-phosphate 3-phosphatidyltransferase, EC 2.7.8.5
   Glycerol-3-phosphate + CDP-1,2-diisoheptadecanoylglycerol -> CMP + Diisoheptadecanoylphosphatidylglycerophosphate  (cytosol)

125. isoheptadecanoyl-Phosphatidylglycerophosphate phosphohydrolase, EC 3.1.3.27
   H2O + Diisoheptadecanoylphosphatidylglycerophosphate -> Phosphate + H+ + Diisoheptadecanoylphosphatidylglycerol  (cytosol)

126. anteisoheptadecanoyl-phosphatidate cytidylyltransferase, EC 2.7.7.41
   CTP + 1,2-dianteisoheptadecanoyl-sn-glycerol 3-phosphate <-> PPi + CDP-1,2-dianteisoheptadecanoylglycerol  (cytosol)

127. anteisoheptadecanoyl-CDPdiacylglycerol-serine O-phosphatidyltransferase, EC 2.7.8.8
   L-Serine + CDP-1,2-dianteisoheptadecanoylglycerol -> CMP + H+ + Dianteisoheptadecanoylphosphatidylserine  (cytosol)

128. anteisoheptadecanoyl-CDPdiacylglycerol:sn-glycerol-3-phosphate 3-phosphatidyltransferase, EC 2.7.8.5
   Glycerol-3-phosphate + CDP-1,2-dianteisoheptadecanoylglycerol -> CMP + Dianteisoheptadecanoylphosphatidylglycerophosphate  (cytosol)

129. anteisoheptadecanoyl-Phosphatidylglycerophosphate phosphohydrolase, EC 3.1.3.27
   H2O + Dianteisoheptadecanoylphosphatidylglycerophosphate -> Phosphate + H+ + Dianteisoheptadecanoylphosphatidylglycerol  (cytosol)

130. isotetradecanoyl-phosphatidate cytidylyltransferase, EC 2.7.7.41
   CTP + 1,2-diisotetradecanoyl-sn-glycerol 3-phosphate <-> PPi + CDP-1,2-diisotetradecanoylglycerol  (cytosol)

131. isotetradecanoyl-CDPdiacylglycerol-serine O-phosphatidyltransferase, EC 2.7.8.8
   L-Serine + CDP-1,2-diisotetradecanoylglycerol -> CMP + H+ + Diisotetradecanoylphosphatidylserine  (cytosol)

132. isotetradecanoyl-CDPdiacylglycerol:sn-glycerol-3-phosphate 3-phosphatidyltransferase, EC 2.7.8.5
   Glycerol-3-phosphate + CDP-1,2-diisotetradecanoylglycerol -> CMP + Diisotetradecanoylphosphatidylglycerophosphate  (cytosol)

133. isotetradecanoyl-Phosphatidylglycerophosphate phosphohydrolase, EC 3.1.3.27
   H2O + Diisotetradecanoylphosphatidylglycerophosphate -> Phosphate + H+ + Diisotetradecanoylphosphatidylglycerol  (cytosol)

134. isopentadecanoyl-phosphatidate cytidylyltransferase, EC 2.7.7.41
   CTP + 1,2-diisopentadecanoyl-sn-glycerol 3-phosphate <-> PPi + CDP-1,2-diisopentadecanoylglycerol  (cytosol)

135. isopentadecanoyl-CDPdiacylglycerol-serine O-phosphatidyltransferase, EC 2.7.8.8
   L-Serine + CDP-1,2-diisopentadecanoylglycerol -> CMP + H+ + Diisopentadecanoylphosphatidylserine  (cytosol)

136. isopentadecanoyl-CDPdiacylglycerol:sn-glycerol-3-phosphate 3-phosphatidyltransferase, EC 2.7.8.5
   Glycerol-3-phosphate + CDP-1,2-diisopentadecanoylglycerol -> CMP + Diisopentadecanoylphosphatidylglycerophosphate  (cytosol)

137. isopentadecanoyl-Phosphatidylglycerophosphate phosphohydrolase, EC 3.1.3.27
   H2O + Diisopentadecanoylphosphatidylglycerophosphate -> Phosphate + H+ + Diisopentadecanoylphosphatidylglycerol  (cytosol)

138. anteisopentadecanoyl-phosphatidate cytidylyltransferase, EC 2.7.7.41
   CTP + 1,2-dianteisopentadecanoyl-sn-glycerol 3-phosphate <-> PPi + CDP-1,2-dianteisopentadecanoylglycerol  (cytosol)

139. anteisopentadecanoyl-CDPdiacylglycerol-serine O-phosphatidyltransferase, EC 2.7.8.8
   L-Serine + CDP-1,2-dianteisopentadecanoylglycerol -> CMP + H+ + Dianteisopentadecanoylphosphatidylserine  (cytosol)

140. anteisopentadecanoyl-CDPdiacylglycerol:sn-glycerol-3-phosphate 3-phosphatidyltransferase, EC 2.7.8.5
   Glycerol-3-phosphate + CDP-1,2-dianteisopentadecanoylglycerol -> CMP + Dianteisopentadecanoylphosphatidylglycerophosphate  (cytosol)

141. anteisopentadecanoyl-Phosphatidylglycerophosphate phosphohydrolase, EC 3.1.3.27
   H2O + Dianteisopentadecanoylphosphatidylglycerophosphate -> Phosphate + H+ + Dianteisopentadecanoylphosphatidylglycerol  (cytosol)

142. isohexadecanoyl-phosphatidate cytidylyltransferase, EC 2.7.7.41
   CTP + 1,2-diisohexadecanoyl-sn-glycerol 3-phosphate <-> PPi + CDP-1,2-diisohexadecanoylglycerol  (cytosol)

143. isohexadecanoyl-CDPdiacylglycerol-serine O-phosphatidyltransferase, EC 2.7.8.8
   L-Serine + CDP-1,2-diisohexadecanoylglycerol -> CMP + H+ + Diisohexadecanoylphosphatidylserine  (cytosol)

144. isohexadecanoyl-CDPdiacylglycerol:sn-glycerol-3-phosphate 3-phosphatidyltransferase, EC 2.7.8.5
   Glycerol-3-phosphate + CDP-1,2-diisohexadecanoylglycerol -> CMP + Diisohexadecanoylphosphatidylglycerophosphate  (cytosol)

145. isohexadecanoyl-Phosphatidylglycerophosphate phosphohydrolase, EC 3.1.3.27
   H2O + Diisohexadecanoylphosphatidylglycerophosphate -> Phosphate + H+ + Diisohexadecanoylphosphatidylglycerol  (cytosol)

146. Acetamide amidohydrolase, EC 3.5.1.4
   H2O + Acetamide -> NH3 + Acetate  (cytosol)

147. Acetyl-CoA:glycine C-acetyltransferase, EC 2.3.1.29
   CoA + 2-Amino-acetoacetate -> Acetyl-CoA + Glycine  (cytosol)

148. Succinyl-CoA:glycine C-succinyl-transferase(decarboxylating), EC 2.3.1.37
   Glycine + Succinyl-CoA <-> CoA + 2-Amino-3-oxoadipate  (cytosol)

149. Succinyl-CoA:glycine C-succinyl-transferase(decarboxylating), EC 2.3.1.37
   H+ + 2-Amino-3-oxoadipate -> CO2 + 5-Aminolevulinate  (cytosol)